1950623.0 (lanl/friendlyNets): Purine metabolism
Organism: Bacteroidales bacterium UBA5342
54 reactions and 32 genes.
The model file names no subsystems; reactions are grouped by the subsystem or pathway that their identifiers have in BiGG, VMH, KEGG or MetaCyc, so a group may be only a fragment of its pathway.

1. XTP pyrophosphohydrolase (rxn01962_c0), EC 3.6.1.-, 3.6.1.19, 3.6.1.66
   XTP + H2O → XMP + PPi + 2 H+  (cytosol)
   Genes: MDA3824083.1

2. Xanthosine-5'-phosphate:L-glutamine amido-ligase (AMP-forming) (rxn00917_c0), EC 6.3.5.2
   H2O + ATP + L-Glutamine + XMP → PPi + AMP + L-Glutamate + 3 H+ + GMP  (cytosol)
   Genes: MDA3822037.1 or MDA3822899.1 or MDA3822037.1 or MDA3822899.1

3. Guanosine 5'-monophosphate phosphohydrolase (rxn00913_c0), EC 3.1.3.5
   GMP + H2O → Guanosine + Phosphate  (cytosol)
   Genes: MDA3823972.1 or MDA3823468.1

4. guanosine:phosphate alpha-D-ribosyltransferase (rxn01548_c0), EC 2.4.2.1, 2.4.2.15
   Phosphate + Guanosine ⇌ Guanine + Ribose 1-phosphate  (cytosol)
   Genes: MDA3821671.1

5. GMP:diphosphate 5-phospho-alpha-D-ribosyltransferase (rxn00915_c0), EC 2.4.2.22, 2.4.2.7, 2.4.2.8
   PRPP + Guanine → PPi + H+ + GMP  (cytosol)
   Genes: MDA3822786.1

6. ATP:GMP phosphotransferase (rxn00239_c0), EC 2.7.4.8
   ATP + H+ + GMP → ADP + GDP  (cytosol)

7. Deoxyguanosine:orthophosphate ribosyltransferase (rxn01446_c0), EC 2.4.2.1, 2.4.2.4
   Phosphate + Deoxyguanosine ⇌ Guanine + deoxyribose-1-phosphate  (cytosol)
   Genes: MDA3821671.1

8. Guanosine ribohydrolase (rxn01226_c0), EC 3.2.2.1, 3.2.2.8
   H2O + Guanosine ⇌ D-Ribose + Guanine  (cytosol)
   Genes: MDA3822269.1

9. Xanthosine ribohydrolase (rxn01545_c0), EC 3.2.2.1, 3.2.2.8
   Xanthosine + H2O ⇌ D-Ribose + XAN  (cytosol)
   Genes: MDA3822269.1

10. Inosine ribohydrolase (rxn01299_c0), EC 3.2.2.1, 3.2.2.2, 3.2.2.8
   H2O + Inosine ⇌ D-Ribose + HYXN  (cytosol)
   Genes: MDA3822269.1

11. IMP:diphosphate phospho-D-ribosyltransferase (rxn00836_c0), EC 2.4.2.8
   PRPP + HYXN → IMP + PPi + H+  (cytosol)
   Genes: MDA3822786.1

12. IMP:L-aspartate ligase (GDP-forming) (rxn00838_c0), EC 6.3.4.4
   GTP + L-Aspartate + IMP → Adenylosuccinate + Phosphate + GDP + 2 H+  (cytosol)
   Genes: MDA3822225.1

13. Inosine 5'-monophosphate phosphohydrolase (rxn00831_c0), EC 3.1.3.5, 3.1.3.99
   H2O + IMP → Phosphate + Inosine  (cytosol)
   Genes: MDA3823972.1 or MDA3823468.1

14. inosine:phosphate alpha-D-ribosyltransferase (rxn01358_c0), EC 2.4.2.1, 2.4.2.15
   Phosphate + Inosine ⇌ Ribose 1-phosphate + HYXN  (cytosol)
   Genes: MDA3821671.1

15. Deoxyinosine:orthophosphate ribosyltransferase (rxn01985_c0), EC 2.4.2.1, 2.4.2.4
   Phosphate + Deoxyinosine ⇌ HYXN + deoxyribose-1-phosphate  (cytosol)
   Genes: MDA3821671.1

16. Deoxyadenosine:orthophosphate ribosyltransferase (rxn01859_c0), EC 2.4.2.1
   Phosphate + Deoxyadenosine ⇌ deoxyribose-1-phosphate + Adenine  (cytosol)
   Genes: MDA3821671.1

17. Adenine aminohydrolase (rxn00926_c0), EC 3.5.4.2
   Adenine + H2O + H+ → NH3 + HYXN  (cytosol)
   Genes: MDA3822086.1

18. AMP phosphoribohydrolase (rxn00131_c0), EC 3.2.2.4
   H2O + AMP ⇌ ribose-5-phosphate + Adenine  (cytosol)
   Genes: MDA3823415.1

19. Adenosine:phosphate alpha-D-ribosyltransferase (rxn01138_c0), EC 2.4.2.1
   Phosphate + Adenosine ⇌ Adenine + Ribose 1-phosphate  (cytosol)
   Genes: MDA3821671.1

20. Xanthosine:orthophosphate ribosyltransferase (rxn01649_c0), EC 2.4.2.-, 2.4.2.1
   Phosphate + Xanthosine ⇌ XAN + Ribose 1-phosphate  (cytosol)
   Genes: MDA3821671.1

21. IMP 1,2-hydrolase (decyclizing) (rxn00832_c0), EC 2.1.2.3, 3.5.4.10
   H2O + IMP ⇌ FAICAR  (cytosol)
   Genes: MDA3822959.1 or MDA3821642.1

22. 10-Formyltetrahydrofolate:5'-phosphoribosyl-5-amino-4-imidazolecarboxamide formyltransferase (rxn03137_c0), EC 2.1.2.3
   AICAR + 10-Formyltetrahydrofolate ⇌ Tetrahydrofolate + FAICAR  (cytosol)
   Genes: MDA3821642.1

23. 10-Formyltetrahydrofolate:5'-phosphoribosylglycinamide formyltransferase (rxn03004_c0), EC 2.1.2.2
   10-Formyltetrahydrofolate + GAR ⇌ H+ + Tetrahydrofolate + N-Formyl-GAR  (cytosol)
   Genes: MDA3823298.1

24. 5'-Phosphoribosylformylglycinamide:L-glutamine amido-ligase (ADP-forming) (rxn03084_c0), EC 6.3.5.3
   H2O + ATP + L-Glutamine + N-Formyl-GAR → ADP + Phosphate + L-Glutamate + H+ + 5'-Phosphoribosylformylglycinamidine  (cytosol)
   Genes: (MDA3821699.1 or MDA3821886.1) and MDA3821699.1

25. 2-(Formamido)-N1-(5-phosphoribosyl)acetamidine cyclo-ligase (ADP-forming) (rxn02937_c0), EC 6.3.3.1
   5'-Phosphoribosylformylglycinamidine + ATP → AIR + ADP + Phosphate + H+  (cytosol)
   Genes: MDA3823139.1

26. ATP:guanosine 5'-phosphotransferase (rxn00914_c0), EC 2.7.1.73
   ATP + Guanosine → ADP + H+ + GMP  (cytosol)

27. Xanthosine 5'-phosphate phosphohydrolase (rxn01961_c0), EC 3.1.3.5
   H2O + XMP → Phosphate + Xanthosine  (cytosol)
   Genes: MDA3823468.1 or MDA3823972.1

28. guanosine-3',5'-bis(diphosphate) 3'-diphosphohydrolase (rxn00242_c0), EC 3.1.7.2
   Guanosine 3',5'-bis(diphosphate) + H2O → PPi + GDP  (cytosol)
   Genes: MDA3821890.1 or MDA3823186.1

29. Inosine 5'-triphosphate pyrophosphohydrolase (rxn00514_c0), EC 3.6.1.-, 3.6.1.19, 3.6.1.8
   ITP + H2O → PPi + 2 H+ + IMP  (cytosol)
   Genes: MDA3824083.1

30. ATP:AMP phosphotransferase (rxn00097_c0), EC 2.7.4.3
   ATP + AMP + H+ ⇌ 2 ADP  (cytosol)
   Genes: MDA3822785.1

31. dGTP:pyruvate 2-O-phosphotransferase (rxn01354_c0), EC 2.7.1.40
   dGTP + Pyruvate ⇌ dGDP + Phosphoenolpyruvate + H+  (cytosol)
   Genes: MDA3821695.1

32. dATP:pyruvate 2-O-phosphotransferase (rxn00840_c0), EC 2.7.1.40
   Pyruvate + dATP ⇌ Phosphoenolpyruvate + H+ + dADP  (cytosol)
   Genes: MDA3821695.1

33. ATP:dAMP phosphotransferase (rxn01127_c0), EC 2.7.4.11, 2.7.4.3
   ATP + H+ + dAMP ⇌ ADP + dADP  (cytosol)
   Genes: MDA3822785.1

34. 5-phosphoribosylamine:diphosphate phospho-alpha-D-ribosyltransferase (glutamate-amidating) (rxn00790_c0), EC 2.4.2.14
   H2O + L-Glutamine + PRPP → 5-Phosphoribosylamine + PPi + L-Glutamate + H+  (cytosol)
   Genes: MDA3821429.1 or MDA3824214.1

35. 5-Phospho-D-ribosylamine:glycine ligase (ADP-forming) (rxn02895_c0), EC 6.3.4.13
   ATP + Glycine + 5-Phosphoribosylamine → ADP + Phosphate + H+ + GAR  (cytosol)
   Genes: MDA3822183.1

36. Adenosine 5'-monophosphate phosphohydrolase (rxn00132_c0), EC 3.1.3.5
   H2O + AMP → Phosphate + Adenosine  (cytosol)
   Genes: MDA3823972.1

37. 5-carboxyamino-1-(5-phospho-D-ribosyl)imidazole carboxymutase (rxn05115_c0), EC 5.4.99.18
   5-phosphoribosyl-5-carboxyaminoimidazole ⇌ 5'-Phosphoribosyl-4-carboxy-5-aminoimidazole  (cytosol)
   Genes: MDA3822787.1

38. 1-(5-Phosphoribosyl)-5-amino-4-carboxyimidazole:L-aspartate ligase (ADP-forming) (rxn03147_c0), EC 6.3.2.6
   5'-Phosphoribosyl-4-carboxy-5-aminoimidazole + ATP + L-Aspartate → SAICAR + ADP + Phosphate + H+  (cytosol)
   Genes: MDA3821585.1

39. ATP:sulfate adenylyltransferase (rxn00379_c0), EC 2.7.7.4
   ATP + Sulfate → PPi + APS  (cytosol)
   Genes: MDA3821987.1 or MDA3821986.1

40. GTP:pyruvate 2-O-phosphotransferase (rxn00304_c0), EC 2.7.1.40
   Pyruvate + GTP → GDP + Phosphoenolpyruvate + H+  (cytosol)
   Genes: MDA3821695.1

41. ATP:GTP 3'-diphosphotransferase (rxn00303_c0), EC 2.7.6.5
   ATP + GTP → Guanosine 5'-triphosphate,3'-diphosphate + AMP + 2 H+  (cytosol)
   Genes: MDA3821890.1 or MDA3823186.1

42. ATP diphosphate-lyase (cyclizing; 3',5'-cyclic-AMP-forming) (rxn00065_c0), EC 4.6.1.1
   ATP → cAMP + PPi + H+  (cytosol)
   Genes: MDA3823155.1

43. 2'-Deoxyguanosine 5'-triphosphate diphosphohydrolase (rxn01351_c0), EC 3.6.1.-, 3.6.1.19
   H2O + dGTP → PPi + 2 H+ + dGMP  (cytosol)
   Genes: MDA3821588.1

44. 2'-Deoxyguanosine 5'-monophosphate phosphohydrolase (rxn01445_c0), EC 3.1.3.5
   dGMP + H2O → Deoxyguanosine + Phosphate  (cytosol)
   Genes: MDA3823468.1 or MDA3823972.1

45. ATP:deoxyguanosine 5'-phosphotransferase (rxn01444_c0), EC 2.7.1.113
   ATP + Deoxyguanosine → ADP + H+ + dGMP  (cytosol)
   Genes: MDA3822944.1 and MDA3822944.1

46. ATP:(d)GMP phosphotransferase (rxn01509_c0), EC 2.7.4.12, 2.7.4.8
   ATP + H+ + dGMP → ADP + dGDP  (cytosol)

47. GTP diphosphohydrolase (diphosphate-forming) (rxn00301_c0), EC 3.6.1.19, 3.6.1.8
   H2O + GTP → PPi + 2 H+ + GMP  (cytosol)
   Genes: MDA3821588.1

48. 2'-Deoxyguanosine 5'-diphosphate:oxidized-thioredoxin 2'-oxidoreductase (rxn05233_c0), EC 1.17.4.1
   GDP + trdrd → H2O + dGDP + trdox  (cytosol)
   Genes: MDA3822921.1

49. ATP diphosphohydrolase (diphosphate-forming) (rxn00063_c0), EC 3.6.1.8
   H2O + ATP → PPi + AMP + 2 H+  (cytosol)
   Genes: MDA3821588.1

50. 2'-Deoxyinosine-5'-triphosphate pyrophosphohydrolase (rxn02518_c0), EC 3.6.1.-, 3.6.1.19
   dITP + H2O → dIMP + PPi + 2 H+  (cytosol)
   Genes: MDA3824083.1

51. rxn04457 (rxn04457_c0)
   5-Hydroxy-2-oxo-4-ureido-2,5-dihydro-1H-imidazole-5-carboxylate → (R)-Allantoin + CO2  (cytosol)

52. ATP:GDP phosphotransferase (rxn00237_c0), EC 2.7.4.6
   ATP + GDP → ADP + GTP  (cytosol)

53. ATP:deoxyadenosine 5'-phosphotransferase (rxn01508_c0), EC 2.7.1.76
   ATP + Deoxyadenosine → dAMP + ADP + H+  (cytosol)
   Genes: MDA3822944.1 and MDA3822944.1

54. 2'-Deoxyadenosine 5'-monophosphate phosphohydrolase (rxn01507_c0), EC 3.1.3.5
   H2O + dAMP → Phosphate + Deoxyadenosine  (cytosol)
   Genes: MDA3823972.1 or MDA3823468.1